One subsystem of salb_target_model_sco (kaist-sbml/gem), a genome-scale metabolic model of an organism or community that the file does not name: 3 reactions and 2 genes.

1. Palmitate:CoA ligase (AMP-forming)
   Diphosphate + AMP + Palmitoyl-CoA (n-C16:0CoA) ⇌ ATP + Hexadecanoate (n-C16:0) + CoA  (cytoplasm)
   Genes: XNR_RS00120

2. Acyl-[acyl-carrier-protein],hydrogen-donor:oxygen oxidoreductase
   O2 + a reduced electron acceptor + Octadecanoyl-ACP (n-C18:0ACP) ⇌ A + cis-octadec-11-enoyl-[acyl-carrier protein] (n-C18:1) + 2 H2O  (cytoplasm)
   Genes: XNR_RS01545

3. rxn12017
   A + Hexadecenoyl-[acyl-carrier protein] + 2 H2O ⇌ O2 + palmitoyl-[acyl-carrier protein] + a reduced electron acceptor  (cytoplasm)
   Genes: XNR_RS01545

Genes: XNR_RS01545, XNR_RS00120

Subsystem: Fatty acid biosynthesis